# Cardiolipin Biosynthesis CL(i-13:0/i-16:0/a-17:0/a-21:0)[rac] (SMP0569494)

Organism: Bos taurus
Category: Metabolite Pathway / Metabolic
Propagated by homology from SMP0443752

## Description
Cardiolipin (CL) is an important component of the inner mitochondrial membrane where it constitutes about 20% of the total lipid composition. It is essential for the optimal function of numerous enzymes that are involved in mitochondrial energy metabolism (Wikipedia). Cardiolipin biosynthesis occurs mainly in the mitochondria, but there also exists an alternative synthesis route for CDP-diacylglycerol that takes place in the endoplasmic reticulum. This second route may supplement this pathway. All membrane-localized enzymes are coloured dark green in the image. First, dihydroxyacetone phosphate (or glycerone phosphate) from glycolysis is used by the cytosolic enzyme glycerol-3-phosphate dehydrogenase [NAD(+)] to synthesize sn-glycerol 3-phosphate. Second, the mitochondrial outer membrane enzyme glycerol-3-phosphate acyltransferase esterifies an acyl-group to the sn-1 position of sn-glycerol 3-phosphate to form 1-acyl-sn-glycerol 3-phosphate (lysophosphatidic acid or LPA). Third, the enzyme 1-acyl-sn-glycerol-3-phosphate acyltransferase converts LPA into phosphatidic acid (PA or 1,2-diacyl-sn-glycerol 3-phosphate) by esterifying an acyl-group to the sn-2 position of the glycerol backbone. PA is then transferred to the inner mitochondrial membrane to continue cardiolipin synthesis. Fourth, magnesium-dependent phosphatidate cytidylyltransferase catalyzes the conversion of PA into CDP-diacylglycerol. Fifth, CDP-diacylglycerol--glycerol-3-phosphate 3-phosphatidyltransferase synthesizes phosphatidylglycerophosphate (PGP). Sixth, phosphatidylglycerophosphatase and protein-tyrosine phosphatase dephosphorylates PGP to form phosphatidylglycerol (PG). Last, cardiolipin synthase catalyzes the synthesis of cardiolipin by transferring a phosphatidyl group from a second CDP-diacylglycerol to PG. It requires a divalent metal cation cofactor.

## Proteins
Glycerol-3-phosphate dehydrogenase [NAD(+)], cytoplasmic (GPD1, Q5EA88); Glycerol-3-phosphate dehydrogenase [NAD(+)], cytoplasmic (GPD1, Q2HJE6); Phosphatidate cytidylyltransferase 2 (CDS2, A0JNC1); CDP-diacylglycerol--glycerol-3-phosphate 3-phosphatidyltransferase, mitochondrial (PGS1, Q2KJ28); Glycerol-3-phosphate acyltransferase; 1-Acyl-sn-glycerol-3-phosphate acyltransferase epsilon; Phosphatidylglycerophosphatase and protein-tyrosine phosphatase 1; Cardiolipin synthase

## Genes in the diagram
GPAM, AGPAT4, PTPMT1, CRLS1

## Metabolites
CDP-DG(a-17:0/a-21:0); CDP-DG(i-13:0/i-16:0); Coenzyme A; Cytidine monophosphate; Cytidine triphosphate; Dihydroxyacetone phosphate; Glycerol 3-phosphate; Hydrogen Ion; Isohexadecanoyl-CoA; Isotridecanoyl-CoA; LysoPA(i-13:0/0:0); NAD; NADH; PA(i-13:0/i-16:0); PG(16:0/16:0); PGP(i-13:0/i-16:0); Phosphate; Pyrophosphate; Water

## Reactions among these elements
1. Dihydroxyacetone phosphate + NADH => Glycerol 3-phosphate + NAD; catalyst: Glycerol-3-phosphate dehydrogenase [NAD(+)], cytoplasmic (GPD1)
2. Isotridecanoyl-CoA + Glycerol 3-phosphate => Coenzyme A + LysoPA(i-13:0/0:0); catalyst: Glycerol-3-phosphate acyltransferase
3. LysoPA(i-13:0/0:0) + Isohexadecanoyl-CoA => PA(i-13:0/i-16:0) + Coenzyme A; catalyst: 1-Acyl-sn-glycerol-3-phosphate acyltransferase epsilon
4. Cytidine triphosphate + PA(i-13:0/i-16:0) => Pyrophosphate + CDP-DG(i-13:0/i-16:0); catalyst: Phosphatidate cytidylyltransferase 2
5. CDP-DG(i-13:0/i-16:0) + Glycerol 3-phosphate => PGP(i-13:0/i-16:0) + Cytidine monophosphate; catalyst: CDP-diacylglycerol--glycerol-3-phosphate 3-phosphatidyltransferase, mitochondrial

## References
PMID 16305752, PMID 16276094, PMID 19393038